blankName (saracardoso/Metabolic_Models): Tryptophan metabolism
Organism: Homo sapiens
14 reactions and 19 genes.

- crotonyl-CoA + H2O -> (S)-3-hydroxybutyryl-CoA in the mitochondria. MAR03164 (EC 4.2.1.17), encoded by HADHA and EHHADH and ECHS1. PMID 1735445, 8012501, 8188243, 13295248. Closed in the default model.
- (S)-3-hydroxybutyryl-CoA + NAD+ -> acetoacetyl-CoA + H+ + NADH in the mitochondria. MAR03166 (EC 1.1.1.35, 1.1.1.211), encoded by HSD17B10 and HADHA and HADH. PMID 10231530, 10329704, 1651711, 1735445, 6773478, 7150615, 8188243, 8687463, 9553139, 8687463, 10231530. Closed in the default model.
- acetoacetyl-CoA + CoA <-> 2 acetyl-CoA in the mitochondria. MAR03885 (EC 2.3.1.9), encoded by ACAT1. PMID 10064897, 10806397, 1121274, 11330060, 15733928, 1679347, 16927236, 17236799, 1735445, 1979337, 3194209, 6131897, 6378901, 7911016, 8241273, 3709573.
- 2-amino-3-carboxymuconate semialdehyde -> H+ + H2O + quinolinate in the cytosol. MAR04250, no gene assigned.
- 3-hydroxy-L-kynurenine + H+ -> 3-hydroxykynurenamine + CO2 in the cytosol. MAR08091 (EC 4.1.1.28), encoded by DDC. Closed in the default model.
- 3-hydroxykynurenamine + O2 -> 4,8-dihydroxyquinoline + H+ + H2O2 + NH3 in the cytosol. MAR08092 (EC 1.4.3.4), encoded by MAOB or MAOA. Closed in the default model.
- H2O + indole-3-acetaldehyde + NAD+ -> 2 H+ + indoleacetate + NADH in the mitochondria. MAR08563 (EC 1.2.1.4, 1.2.1.5), encoded by ALDH2 or ALDH1B1 or ALDH7A1. Closed in the default model.
- AKG + kynurenine -> 4-(2-aminophenyl)-2,4-dioxobutanoate + glutamate in the cytosol. MAR08564 (EC 2.6.1.7), encoded by AADAT or KYAT3 or KYAT1. Closed in the default model.
- 4-(2-aminophenyl)-2,4-dioxobutanoate -> 4-hydroxy-2-quinolinecarboxylic acid + H2O in the cytosol. MAR08565, no gene assigned. Closed in the default model.
- H+ + melatonin + NADPH + O2 -> 6-hydroxymelatonin + H2O + NADP+ in the cytosol. MAR08566 (EC 1.14.14.1), encoded by CYP1B1 or CYP1A1 or CYP1A2 or CYP2C19.
- H2O + melatonin <-> 6-hydroxymelatonin + 2 H+ in the cytosol. RE2426C (EC 3.4.21.59), no gene assigned. PMID 12044950.
- 4 H+ + 3 melatonin + 4 O2- -> 3 formyl-N-acetyl-5-methoxykynurenamine + 2 H2O in the cytosol. RE2439C (EC 2.5.1.18), no gene assigned. PMID 12044950.
- H2O + melatonin -> H+ + melatonin radical in the cytosol. RE2601C (EC 3.4.15.1), no gene assigned. PMID 12044950. Closed in the default model.
- melatonin radical -> cyclic-3-hydroxymelatonin + H+ in the cytosol. RE2746C, no gene assigned. PMID 12044950. Closed in the default model.

Genes: HADHA, EHHADH, ECHS1, HSD17B10, HADH, ACAT1, DDC, MAOB, MAOA, ALDH2, ALDH1B1, ALDH7A1, AADAT, KYAT3, KYAT1, CYP1B1, CYP1A1, CYP1A2, CYP2C19